Geraniol degradation in Salmonella enterica subsp enterica serovar Agona str 35 H 08
Subsystem of AGORA2 Salmonella enterica subsp enterica serovar Agona str 35 H 08, a genome-scale metabolic model of Salmonella enterica subsp enterica serovar Agona str 35 H 08, version 2.01. It holds 4 reactions and 9 genes.

1. geranyl-diphosphate diphosphate-lyase [(3R)-linalool-forming] (GDPDPL)
   Geranyl diphosphate + H2O <-> (3R)-Linalool + Diphosphate  (cytosol)
   Genes: SA35_RS20830 or WP_000424187.1

2. geranial:NAD+ oxidoreductase (GRNLOR)
   H2O + NAD+ + trans-Citral <-> Geranic acid + 2 H+ + NADH  (cytosol)
   Genes: SA35_RS14950 or WP_000799940.1 or WP_001289141.1

3. 3-hydroxy-5-methylhex-4-enoyl-CoA:NAD+ oxidoreductase (HMHOR)
   3-Hydroxy-5-methylhex-4-enoyl-CoA + NAD+ <-> 5-Methyl-3-oxo-4-hexenoyl-CoA + H+ + NADH  (cytosol)
   Genes: SA35_RS26250 or SA35_RS21355

4. 3-hydroxy-3-(4-methylpent-3-en-1-yl)glutaryl-CoA acetate-lyase (HMPGCOAAL)
   3-Hydroxy-3-(4-methylpent-3-en-1-yl)glutaryl-CoA <-> 7-Methyl-3-oxo-6-octenoyl-CoA + Acetate  (cytosol)
   Genes: SA35_RS15835 or WP_001029668.1